bin_48 (msysbio/microbetag): Thiamine metabolism
Organism: an organism or community that the file does not name
8 reactions and 5 genes.
The model file names no subsystems; reactions are grouped by the subsystem or pathway that their identifiers have in BiGG, VMH, KEGG or MetaCyc, so a group may be only a fragment of its pathway.

reaction | equation | compartment | EC | gene rule | PMID
ATP:4-amino-5-hydroxymethyl-2-methylpyrimidine 5-phosphotransferase | Toxopyrimidine + ATP => 4-Amino-5-phosphomethyl-2-methylpyrimidine + ADP + H+ | cytosol | 2.7.1.49 | bin_48.peg.1036 | -
ATP:4-amino-2-methyl-5-phosphomethylpyrimidine phosphotransferase | ATP + H+ + 4-Amino-5-phosphomethyl-2-methylpyrimidine => ADP + 4-Amino-2-methyl-5-diphosphomethylpyrimidine | cytosol | 2.7.4.7 | bin_48.peg.1036 | -
2-methyl-4-amino-5-hydroxymethylpyrimidine-diphosphate:4-methyl-5-(2-phosphoethyl)-thiazole 2-methyl-4-aminopyridine-5-methenyltransferase | 4-Methyl-5--2-phosphoethyl-thiazole + 4-Amino-2-methyl-5-diphosphomethylpyrimidine => Thiamine phosphate + PPi | cytosol | 2.5.1.3 | bin_48.peg.1524 | -
ATP:thiamin-phosphate phosphotransferase | ATP + H+ + Thiamine phosphate => ADP + TPP | cytosol | 2.7.4.16 | bin_48.peg.1142 | -
thiamine-phosphate diphosphorylase | 2-(2-Carboxy-4-methylthiazol-5-yl)ethyl phosphate + 2 H+ + 4-Amino-2-methyl-5-diphosphomethylpyrimidine => CO2 + PPi + Thiamine phosphate | cytosol | 2.5.1.3 | bin_48.peg.1524 | -
thiC (gene name) | S-Adenosyl-L-methionine + AIR <=> CO + Formate + L-Methionine + H+ + 4-Amino-5-phosphomethyl-2-methylpyrimidine + 5'-Deoxyadenosine | cytosol | 4.1.99.17 | bin_48.peg.1553 | -
1-Deoxy-D-xylulose-5-phosphate pyruvate-lyase (carboxylating) | Pyruvate + H+ + Glyceraldehyde3-phosphate => CO2 + 1-deoxy-D-xylulose5-phosphate | cytosol | 2.2.1.7 | bin_48.peg.664 | -
ATP:thiamine phosphotransferase | Thiamin + ATP => ADP + H+ + Thiamine phosphate | cytosol | 2.7.1.89 | - | -

Genes: bin_48.peg.1524, bin_48.peg.1036, bin_48.peg.664, bin_48.peg.1142, bin_48.peg.1553